Cardiolipin Biosynthesis CL(i-12:0/a-15:0/i-16:0/a-25:0) (SMP0049952, PW050860)

Organism: Homo sapiens
Category: Disease

Description:
Cardiolipin (CL) is an important component of the inner mitochondrial membrane where it constitutes about 20% of the total lipid composition. It is essential for the optimal function of numerous enzymes that are involved in mitochondrial energy metabolism. (Wikipedia) Cardiolipin biosynthesis occurs mainly in the mitochondria, but there also exists an alternative synthesis route for CDP-diacylglycerol that takes place in the endoplasmic reticulum. This second route may supplement this pathway. All membrane-localized enzymes are coloured dark green in the image. First, dihydroxyacetone phosphate (or glycerone phosphate) from glycolysis is used by the cytosolic enzyme glycerol-3-phosphate dehydrogenase [NAD(+)] to synthesize sn-glycerol 3-phosphate. Second, the mitochondrial outer membrane enzyme glycerol-3-phosphate acyltransferase esterifies an acyl-group to the sn-1 position of sn-glycerol 3-phosphate to form 1-acyl-sn-glycerol 3-phosphate (lysophosphatidic acid or LPA). Third, the enzyme 1-acyl-sn-glycerol-3-phosphate acyltransferase converts LPA into phosphatidic acid (PA or 1,2-diacyl-sn-glycerol 3-phosphate) by esterifying an acyl-group to the sn-2 position of the glycerol backbone. PA is then transferred to the inner mitochondrial membrane to continue cardiolipin synthesis. Fourth, magnesium-dependent phosphatidate cytidylyltransferase catalyzes the conversion of PA into CDP-diacylglycerol. Fifth, CDP-diacylglycerol--glycerol-3-phosphate 3-phosphatidyltransferase synthesizes phosphatidylglycerophosphate (PGP). Sixth, phosphatidylglycerophosphatase and protein-tyrosine phosphatase dephosphorylates PGP to form phosphatidylglycerol (PG). Last, cardiolipin synthase catalyzes the synthesis of cardiolipin by transferring a phosphatidyl group from a second CDP-diacylglycerol to PG. It requires a divalent metal cation cofactor. Newly synthesized cardiolipins undergo remodeling, a process carried out by the enzyme tafazzin. A mutated tafazzin gene disrupts this post-synthetic remodeling and causes Barth syndrome (BTHS), an X-linked human disease (PMID: 16973164). BTHS patients seem to lack acyl specificity and consequently, many potential cardiolipin species can exist (PMID: 16226238).

Steps:
1. NADH + Dihydroxyacetone phosphate + Hydrogen Ion => NAD + Glycerol 3-phosphate; catalysed by Glycerol-3-phosphate dehydrogenase [NAD(+)], cytoplasmic (GPD1)
2. Isododecanoyl-CoA + Glycerol 3-phosphate => Coenzyme A + LPA(i-12:0/0:0); catalysed by Glycerol-3-phosphate acyltransferase 1, mitochondrial (GPAM)
3. LPA(i-12:0/0:0) + Anteisopentadecanoyl-CoA => Coenzyme A + PA(i-12:0/a-15:0); catalysed by 1-acyl-sn-glycerol-3-phosphate acyltransferase epsilon (AGPAT5)
4. Cytidine triphosphate + PA(i-12:0/a-15:0) => CDP-DG(i-12:0/a-15:0) + Pyrophosphate; catalysed by Phosphatidate cytidylyltransferase 2 (CDS2); EC 2.7.7.41
5. CDP-DG(i-12:0/a-15:0) + Glycerol 3-phosphate => Cytidine monophosphate + PGP(i-12:0/a-15:0); catalysed by CDP-diacylglycerol--glycerol-3-phosphate 3-phosphatidyltransferase, mitochondrial (PGS1); EC 2.7.8.5
6. Water + PGP(i-12:0/a-15:0) => PG(i-12:0/a-15:0) + Phosphate; catalysed by Phosphatidylglycerophosphatase and protein-tyrosine phosphatase 1 (PTPMT1)
7. CDP-DG(i-16:0/a-25:0) + PG(i-12:0/a-15:0) => Cytidine monophosphate + CL(i-12:0/a-15:0/i-16:0/a-25:0); catalysed by Cardiolipin synthase (CRLS1)

Linked pathways:
Glycolysis via Dihydroxyacetone phosphate

Proteins:
Phosphatidate cytidylyltransferase 2 (CDS2, O95674); Cardiolipin synthase (CRLS1, Q9UJA2); CDP-diacylglycerol--glycerol-3-phosphate 3-phosphatidyltransferase, mitochondrial (PGS1, Q32NB8); Glycerol-3-phosphate acyltransferase 1, mitochondrial (GPAM, Q9HCL2); Glycerol-3-phosphate dehydrogenase [NAD(+)], cytoplasmic (GPD1, P21695); Phosphatidylglycerophosphatase and protein-tyrosine phosphatase 1 (PTPMT1, Q8WUK0); 1-acyl-sn-glycerol-3-phosphate acyltransferase epsilon (AGPAT5, Q9NUQ2)

Metabolites:
Anteisopentadecanoyl-CoA; CDP-DG(i-12:0/a-15:0); CDP-DG(i-16:0/a-25:0); CL(i-12:0/a-15:0/i-16:0/a-25:0); Coenzyme A; Cytidine monophosphate; Cytidine triphosphate; Dihydroxyacetone phosphate; Glycerol 3-phosphate; Hydrogen Ion; Isododecanoyl-CoA; LPA(i-12:0/0:0); NAD; NADH; PA(i-12:0/a-15:0); PG(i-12:0/a-15:0); PGP(i-12:0/a-15:0); Phosphate; Pyrophosphate; Water

References:
PMID 16678169, PMID 21173190, PMID 22409430, PMID 18238778, PMID 16460752, PMID 24549054, PMID 7772607, PMID 14702039, PMID 17974005